Murein Recycling in Prevotella dentasini JCM 15908
Subsystem of EMBL GEMs Prevotella dentasini JCM 15908, a genome-scale metabolic model of Prevotella dentasini JCM 15908. It holds 10 reactions and 9 genes.
The model file names no subsystems; reactions are grouped by the subsystem or pathway that their identifiers have in BiGG, VMH, KEGG or MetaCyc, so a group may be only a fragment of its pathway.

reaction | equation | compartment | EC | gene rule | PMID
D-alanine-D-alanine dipeptidase | D-Alanyl-D-alanine + H2O => 2 D-Alanine | cytosol | 3.4.13.22 | WP_025002959.1 | -
L-alanyl-gamma-L-glutamate peptidase | L-alanine-L-glutamate + H2O => L-Alanine + L-Glutamate | cytosol | 3.4.13.18 | WP_025002220.1 or WP_025002297.1 | -
Murein D,D-endopeptidase (murein4px4p) (periplasm) | H2O + Two disacharide linked murein units, tetrapeptide corsslinked tetrapeptide (A2pm->D-ala) (middle of chain) => Two linked disacharide tetrapeptide murein units (uncrosslinked, middle of chain) | periplasm | - | - | -
Murein lytic transglycosylase (murein4p4p) (periplasm) | Two linked disacharide tetrapeptide murein units (uncrosslinked, middle of chain) => 2 N-Acetyl-D-glucosamine(anhydrous)N-Acetylmuramyl-tetrapeptide | periplasm | - | WP_025003270.1 | -
N-Acetyl-D-glucosamine(anhydrous)N-Acetylmuramyl-tetrapeptide amidase (periplasm) | N-Acetyl-D-glucosamine(anhydrous)N-Acetylmuramyl-tetrapeptide + H2O => L-alanine-D-glutamate-meso-2,6-diaminoheptanedioate-D-alanine + N-Acetyl-D-glucosamine(anhydrous)N-Acetylmuramic acid | periplasm | - | - | -
Murein D,D-endopeptidase (murein3px4p) (periplasm) | H2O + Two disacharide linked murein units, tripeptide crosslinked tetrapeptide (A2pm->D-ala) (middle of chain) => Two linked disacharide tetrapeptide and tripeptide murein units (uncrosslinked, middle of chain) | periplasm | - | - | -
Murein lytic transglycosylase (murein4p3p) (periplasm) | Two linked disacharide tetrapeptide and tripeptide murein units (uncrosslinked, middle of chain) => N-Acetyl-D-glucosamine(anhydrous)N-Acetylmuramyl-tripeptide + N-Acetyl-D-glucosamine(anhydrous)N-Acetylmuramyl-tetrapeptide | periplasm | - | WP_025003270.1 | -
N-Acetyl-D-glucosamine(anhydrous)N-Acetylmuramyl-tripeptide amidase (periplasm) | N-Acetyl-D-glucosamine(anhydrous)N-Acetylmuramyl-tripeptide + H2O => L-alanine-D-glutamate-meso-2,6-diaminoheptanedioate + N-Acetyl-D-glucosamine(anhydrous)N-Acetylmuramic acid | periplasm | - | - | -
Murein L,D-endopeptidase (murein5px3p) (periplasm) | H2O + Two disacharide linked murein units, pentapeptide corsslinked tripeptide (A2pm->A2pm) (middle of chain) => Two linked disacharide pentapeptide and tripeptide murein units (uncrosslinked, middle of chain) | periplasm | - | WP_025001806.1 or WP_025002251.1 or WP_025002601.1 or WP_025003052.1 or WP_025003196.1 | -
Murein lytic transglycosylase (murein3p3p) (periplasm) | Two linked disacharide tripeptide murein units (uncrosslinked, middle of chain) => 2 N-Acetyl-D-glucosamine(anhydrous)N-Acetylmuramyl-tripeptide | periplasm | - | WP_025003270.1 | -

Genes: WP_025002959.1, WP_025002220.1, WP_025002297.1, WP_025001806.1, WP_025002251.1, WP_025002601.1, WP_025003052.1, WP_025003196.1, WP_025003270.1